Lysine metabolism in Homo sapiens
Subsystem of ecModel_batch (SysBioChalmers/EnzymeConstrained_humanModels), a genome-scale metabolic model of Homo sapiens. It holds 178 reactions and 45 genes.

1. (arm) (arm_HMR_8025)
   [protein]-L-lysine + SAM -> pmet_HMR_8025  (nucleus)
   Genes: (KMT2C and KMT2B) or (KMT2C and KMT2D) or KMT2E or SETD1A or SUV39H1 or DOT1L or EZH2 or EZH1 or NSD2 or KMT5B or ASH1L or KMT2A or KMT5C or SETDB2 or SETD1B or SETDB1 or ENSG00000145391 or NSD3 or SUV39H2 or NSD1 or SETMAR or EHMT1 or SETD2 or KMT5A or EHMT2

2. (No1) (HMR_8025No1)
   0.045537 prot_Q8NEZ4 [extracellular] + 0.045537 prot_Q9UMN6 [extracellular] + pmet_HMR_8025 [nucleus] -> H+ [nucleus] + histone-N6-methyl-L-lysine [nucleus] + SAH [nucleus]
   Genes: KMT2C and KMT2B

3. (arm) (arm_HMR_8026)
   histone-N6-methyl-L-lysine + SAM -> pmet_HMR_8026  (nucleus)
   Genes: (KMT2C and KMT2B) or (KMT2C and KMT2D) or KMT2E or SETD1A or SUV39H1 or DOT1L or EZH2 or EZH1 or NSD2 or KMT5B or ASH1L or KMT2A or KMT5C or SETDB2 or SETD1B or SETDB1 or ENSG00000145391 or NSD3 or SUV39H2 or NSD1 or SETMAR or EHMT1 or SETD2 or KMT5A or EHMT2

4. (No1) (HMR_8026No1)
   0.045537 prot_Q8NEZ4 [extracellular] + 0.045537 prot_Q9UMN6 [extracellular] + pmet_HMR_8026 [nucleus] -> [protein]-N6,N6-dimethyl-L-lysine [nucleus] + H+ [nucleus] + SAH [nucleus]
   Genes: KMT2C and KMT2B

5. (arm) (arm_HMR_8027)
   [protein]-N6,N6-dimethyl-L-lysine + SAM -> pmet_HMR_8027  (nucleus)
   Genes: (KMT2C and KMT2B) or (KMT2C and KMT2D) or KMT2E or SETD1A or SUV39H1 or DOT1L or EZH2 or EZH1 or NSD2 or KMT5B or ASH1L or KMT2A or KMT5C or SETDB2 or SETD1B or SETDB1 or ENSG00000145391 or NSD3 or SUV39H2 or NSD1 or SETMAR or EHMT1 or SETD2 or KMT5A or EHMT2

6. (No1) (HMR_8027No1)
   0.045537 prot_Q8NEZ4 [extracellular] + 0.045537 prot_Q9UMN6 [extracellular] + pmet_HMR_8027 [nucleus] -> [protein]-N6,N6,N6-trimethyl-L-lysine [nucleus] + H+ [nucleus] + SAH [nucleus]
   Genes: KMT2C and KMT2B

7. (No2) (HMR_8027No2)
   0.045537 prot_Q8NEZ4 [extracellular] + 0.045537 prot_O14686 [extracellular] + pmet_HMR_8027 [nucleus] -> [protein]-N6,N6,N6-trimethyl-L-lysine [nucleus] + H+ [nucleus] + SAH [nucleus]
   Genes: KMT2C and KMT2D

8. (No3) (HMR_8027No3)
   0.045537 prot_Q8IZD2 [extracellular] + pmet_HMR_8027 [nucleus] -> [protein]-N6,N6,N6-trimethyl-L-lysine [nucleus] + H+ [nucleus] + SAH [nucleus]
   Genes: KMT2E

9. (No4) (HMR_8027No4)
   0.045537 prot_O15047 [extracellular] + pmet_HMR_8027 [nucleus] -> [protein]-N6,N6,N6-trimethyl-L-lysine [nucleus] + H+ [nucleus] + SAH [nucleus]
   Genes: SETD1A

10. (No5) (HMR_8027No5)
   0.045537 prot_O43463 [extracellular] + pmet_HMR_8027 [nucleus] -> [protein]-N6,N6,N6-trimethyl-L-lysine [nucleus] + H+ [nucleus] + SAH [nucleus]
   Genes: SUV39H1

11. (No6) (HMR_8027No6)
   0.045537 prot_Q8TEK3 [extracellular] + pmet_HMR_8027 [nucleus] -> [protein]-N6,N6,N6-trimethyl-L-lysine [nucleus] + H+ [nucleus] + SAH [nucleus]
   Genes: DOT1L

12. (No7) (HMR_8027No7)
   0.045537 prot_Q15910 [extracellular] + pmet_HMR_8027 [nucleus] -> [protein]-N6,N6,N6-trimethyl-L-lysine [nucleus] + H+ [nucleus] + SAH [nucleus]
   Genes: EZH2

13. (No8) (HMR_8027No8)
   0.045537 prot_Q92800 [extracellular] + pmet_HMR_8027 [nucleus] -> [protein]-N6,N6,N6-trimethyl-L-lysine [nucleus] + H+ [nucleus] + SAH [nucleus]
   Genes: EZH1

14. (No9) (HMR_8027No9)
   0.045537 prot_O96028 [extracellular] + pmet_HMR_8027 [nucleus] -> [protein]-N6,N6,N6-trimethyl-L-lysine [nucleus] + H+ [nucleus] + SAH [nucleus]
   Genes: NSD2

15. (No10) (HMR_8027No10)
   0.045537 prot_Q4FZB7 [extracellular] + pmet_HMR_8027 [nucleus] -> [protein]-N6,N6,N6-trimethyl-L-lysine [nucleus] + H+ [nucleus] + SAH [nucleus]
   Genes: KMT5B

16. (No11) (HMR_8027No11)
   0.045537 prot_Q9NR48 [extracellular] + pmet_HMR_8027 [nucleus] -> [protein]-N6,N6,N6-trimethyl-L-lysine [nucleus] + H+ [nucleus] + SAH [nucleus]
   Genes: ASH1L

17. (No12) (HMR_8027No12)
   0.045537 prot_Q03164 [extracellular] + pmet_HMR_8027 [nucleus] -> [protein]-N6,N6,N6-trimethyl-L-lysine [nucleus] + H+ [nucleus] + SAH [nucleus]
   Genes: KMT2A

18. (No13) (HMR_8027No13)
   0.045537 prot_Q86Y97 [extracellular] + pmet_HMR_8027 [nucleus] -> [protein]-N6,N6,N6-trimethyl-L-lysine [nucleus] + H+ [nucleus] + SAH [nucleus]
   Genes: KMT5C

19. (No14) (HMR_8027No14)
   0.045537 prot_Q96T68 [extracellular] + pmet_HMR_8027 [nucleus] -> [protein]-N6,N6,N6-trimethyl-L-lysine [nucleus] + H+ [nucleus] + SAH [nucleus]
   Genes: SETDB2

20. (No15) (HMR_8027No15)
   0.045537 prot_Q9UPS6 [extracellular] + pmet_HMR_8027 [nucleus] -> [protein]-N6,N6,N6-trimethyl-L-lysine [nucleus] + H+ [nucleus] + SAH [nucleus]
   Genes: SETD1B

21. (No16) (HMR_8027No16)
   0.045537 prot_Q15047 [extracellular] + pmet_HMR_8027 [nucleus] -> [protein]-N6,N6,N6-trimethyl-L-lysine [nucleus] + H+ [nucleus] + SAH [nucleus]
   Genes: SETDB1

22. (No17) (HMR_8027No17)
   0.045537 prot_Q8WTS6 [extracellular] + pmet_HMR_8027 [nucleus] -> [protein]-N6,N6,N6-trimethyl-L-lysine [nucleus] + H+ [nucleus] + SAH [nucleus]
   Genes: ENSG00000145391

23. (No18) (HMR_8027No18)
   0.045537 prot_Q9BZ95 [extracellular] + pmet_HMR_8027 [nucleus] -> [protein]-N6,N6,N6-trimethyl-L-lysine [nucleus] + H+ [nucleus] + SAH [nucleus]
   Genes: NSD3

24. (No19) (HMR_8027No19)
   0.045537 prot_Q9H5I1 [extracellular] + pmet_HMR_8027 [nucleus] -> [protein]-N6,N6,N6-trimethyl-L-lysine [nucleus] + H+ [nucleus] + SAH [nucleus]
   Genes: SUV39H2

25. (No20) (HMR_8027No20)
   0.045537 prot_Q96L73 [extracellular] + pmet_HMR_8027 [nucleus] -> [protein]-N6,N6,N6-trimethyl-L-lysine [nucleus] + H+ [nucleus] + SAH [nucleus]
   Genes: NSD1

26. (No21) (HMR_8027No21)
   2.2011e-08 prot_Q53H47 [extracellular] + pmet_HMR_8027 [nucleus] -> [protein]-N6,N6,N6-trimethyl-L-lysine [nucleus] + H+ [nucleus] + SAH [nucleus]
   Genes: SETMAR

27. (No22) (HMR_8027No22)
   3.1566e-06 prot_Q9H9B1 [extracellular] + pmet_HMR_8027 [nucleus] -> [protein]-N6,N6,N6-trimethyl-L-lysine [nucleus] + H+ [nucleus] + SAH [nucleus]
   Genes: EHMT1

28. (No23) (HMR_8027No23)
   0.045537 prot_Q9BYW2 [extracellular] + pmet_HMR_8027 [nucleus] -> [protein]-N6,N6,N6-trimethyl-L-lysine [nucleus] + H+ [nucleus] + SAH [nucleus]
   Genes: SETD2

29. (No24) (HMR_8027No24)
   3.1566e-06 prot_Q9NQR1 [extracellular] + pmet_HMR_8027 [nucleus] -> [protein]-N6,N6,N6-trimethyl-L-lysine [nucleus] + H+ [nucleus] + SAH [nucleus]
   Genes: KMT5A

30. (No25) (HMR_8027No25)
   3.1566e-06 prot_Q96KQ7 [extracellular] + pmet_HMR_8027 [nucleus] -> [protein]-N6,N6,N6-trimethyl-L-lysine [nucleus] + H+ [nucleus] + SAH [nucleus]
   Genes: EHMT2

31. (No2) (HMR_8026No2)
   0.045537 prot_Q8NEZ4 [extracellular] + 0.045537 prot_O14686 [extracellular] + pmet_HMR_8026 [nucleus] -> [protein]-N6,N6-dimethyl-L-lysine [nucleus] + H+ [nucleus] + SAH [nucleus]
   Genes: KMT2C and KMT2D

32. (No3) (HMR_8026No3)
   0.045537 prot_Q8IZD2 [extracellular] + pmet_HMR_8026 [nucleus] -> [protein]-N6,N6-dimethyl-L-lysine [nucleus] + H+ [nucleus] + SAH [nucleus]
   Genes: KMT2E

33. (No4) (HMR_8026No4)
   0.045537 prot_O15047 [extracellular] + pmet_HMR_8026 [nucleus] -> [protein]-N6,N6-dimethyl-L-lysine [nucleus] + H+ [nucleus] + SAH [nucleus]
   Genes: SETD1A

34. (No5) (HMR_8026No5)
   0.045537 prot_O43463 [extracellular] + pmet_HMR_8026 [nucleus] -> [protein]-N6,N6-dimethyl-L-lysine [nucleus] + H+ [nucleus] + SAH [nucleus]
   Genes: SUV39H1

35. (No6) (HMR_8026No6)
   0.045537 prot_Q8TEK3 [extracellular] + pmet_HMR_8026 [nucleus] -> [protein]-N6,N6-dimethyl-L-lysine [nucleus] + H+ [nucleus] + SAH [nucleus]
   Genes: DOT1L

36. (No7) (HMR_8026No7)
   0.045537 prot_Q15910 [extracellular] + pmet_HMR_8026 [nucleus] -> [protein]-N6,N6-dimethyl-L-lysine [nucleus] + H+ [nucleus] + SAH [nucleus]
   Genes: EZH2

37. (No8) (HMR_8026No8)
   0.045537 prot_Q92800 [extracellular] + pmet_HMR_8026 [nucleus] -> [protein]-N6,N6-dimethyl-L-lysine [nucleus] + H+ [nucleus] + SAH [nucleus]
   Genes: EZH1

38. (No9) (HMR_8026No9)
   0.045537 prot_O96028 [extracellular] + pmet_HMR_8026 [nucleus] -> [protein]-N6,N6-dimethyl-L-lysine [nucleus] + H+ [nucleus] + SAH [nucleus]
   Genes: NSD2

39. (No10) (HMR_8026No10)
   0.045537 prot_Q4FZB7 [extracellular] + pmet_HMR_8026 [nucleus] -> [protein]-N6,N6-dimethyl-L-lysine [nucleus] + H+ [nucleus] + SAH [nucleus]
   Genes: KMT5B

40. (No11) (HMR_8026No11)
   0.045537 prot_Q9NR48 [extracellular] + pmet_HMR_8026 [nucleus] -> [protein]-N6,N6-dimethyl-L-lysine [nucleus] + H+ [nucleus] + SAH [nucleus]
   Genes: ASH1L

41. (No12) (HMR_8026No12)
   0.045537 prot_Q03164 [extracellular] + pmet_HMR_8026 [nucleus] -> [protein]-N6,N6-dimethyl-L-lysine [nucleus] + H+ [nucleus] + SAH [nucleus]
   Genes: KMT2A

42. (No13) (HMR_8026No13)
   0.045537 prot_Q86Y97 [extracellular] + pmet_HMR_8026 [nucleus] -> [protein]-N6,N6-dimethyl-L-lysine [nucleus] + H+ [nucleus] + SAH [nucleus]
   Genes: KMT5C

43. (No14) (HMR_8026No14)
   0.045537 prot_Q96T68 [extracellular] + pmet_HMR_8026 [nucleus] -> [protein]-N6,N6-dimethyl-L-lysine [nucleus] + H+ [nucleus] + SAH [nucleus]
   Genes: SETDB2

44. (No15) (HMR_8026No15)
   0.045537 prot_Q9UPS6 [extracellular] + pmet_HMR_8026 [nucleus] -> [protein]-N6,N6-dimethyl-L-lysine [nucleus] + H+ [nucleus] + SAH [nucleus]
   Genes: SETD1B

45. (No16) (HMR_8026No16)
   0.045537 prot_Q15047 [extracellular] + pmet_HMR_8026 [nucleus] -> [protein]-N6,N6-dimethyl-L-lysine [nucleus] + H+ [nucleus] + SAH [nucleus]
   Genes: SETDB1

46. (No17) (HMR_8026No17)
   0.045537 prot_Q8WTS6 [extracellular] + pmet_HMR_8026 [nucleus] -> [protein]-N6,N6-dimethyl-L-lysine [nucleus] + H+ [nucleus] + SAH [nucleus]
   Genes: ENSG00000145391

47. (No18) (HMR_8026No18)
   0.045537 prot_Q9BZ95 [extracellular] + pmet_HMR_8026 [nucleus] -> [protein]-N6,N6-dimethyl-L-lysine [nucleus] + H+ [nucleus] + SAH [nucleus]
   Genes: NSD3

48. (No19) (HMR_8026No19)
   0.045537 prot_Q9H5I1 [extracellular] + pmet_HMR_8026 [nucleus] -> [protein]-N6,N6-dimethyl-L-lysine [nucleus] + H+ [nucleus] + SAH [nucleus]
   Genes: SUV39H2

49. (No20) (HMR_8026No20)
   0.045537 prot_Q96L73 [extracellular] + pmet_HMR_8026 [nucleus] -> [protein]-N6,N6-dimethyl-L-lysine [nucleus] + H+ [nucleus] + SAH [nucleus]
   Genes: NSD1

50. (No21) (HMR_8026No21)
   2.2011e-08 prot_Q53H47 [extracellular] + pmet_HMR_8026 [nucleus] -> [protein]-N6,N6-dimethyl-L-lysine [nucleus] + H+ [nucleus] + SAH [nucleus]
   Genes: SETMAR

51. (No22) (HMR_8026No22)
   3.1566e-06 prot_Q9H9B1 [extracellular] + pmet_HMR_8026 [nucleus] -> [protein]-N6,N6-dimethyl-L-lysine [nucleus] + H+ [nucleus] + SAH [nucleus]
   Genes: EHMT1

52. (No23) (HMR_8026No23)
   0.045537 prot_Q9BYW2 [extracellular] + pmet_HMR_8026 [nucleus] -> [protein]-N6,N6-dimethyl-L-lysine [nucleus] + H+ [nucleus] + SAH [nucleus]
   Genes: SETD2

53. (No24) (HMR_8026No24)
   3.1566e-06 prot_Q9NQR1 [extracellular] + pmet_HMR_8026 [nucleus] -> [protein]-N6,N6-dimethyl-L-lysine [nucleus] + H+ [nucleus] + SAH [nucleus]
   Genes: KMT5A

54. (No25) (HMR_8026No25)
   3.1566e-06 prot_Q96KQ7 [extracellular] + pmet_HMR_8026 [nucleus] -> [protein]-N6,N6-dimethyl-L-lysine [nucleus] + H+ [nucleus] + SAH [nucleus]
   Genes: EHMT2

55. (No2) (HMR_8025No2)
   0.045537 prot_Q8NEZ4 [extracellular] + 0.045537 prot_O14686 [extracellular] + pmet_HMR_8025 [nucleus] -> H+ [nucleus] + histone-N6-methyl-L-lysine [nucleus] + SAH [nucleus]
   Genes: KMT2C and KMT2D

56. (No3) (HMR_8025No3)
   0.045537 prot_Q8IZD2 [extracellular] + pmet_HMR_8025 [nucleus] -> H+ [nucleus] + histone-N6-methyl-L-lysine [nucleus] + SAH [nucleus]
   Genes: KMT2E

57. (No4) (HMR_8025No4)
   0.045537 prot_O15047 [extracellular] + pmet_HMR_8025 [nucleus] -> H+ [nucleus] + histone-N6-methyl-L-lysine [nucleus] + SAH [nucleus]
   Genes: SETD1A

58. (No5) (HMR_8025No5)
   0.045537 prot_O43463 [extracellular] + pmet_HMR_8025 [nucleus] -> H+ [nucleus] + histone-N6-methyl-L-lysine [nucleus] + SAH [nucleus]
   Genes: SUV39H1

59. (No6) (HMR_8025No6)
   0.045537 prot_Q8TEK3 [extracellular] + pmet_HMR_8025 [nucleus] -> H+ [nucleus] + histone-N6-methyl-L-lysine [nucleus] + SAH [nucleus]
   Genes: DOT1L

60. (No7) (HMR_8025No7)
   pmet_HMR_8025 [nucleus] + 0.045537 prot_Q15910 [extracellular] -> H+ [nucleus] + histone-N6-methyl-L-lysine [nucleus] + SAH [nucleus]
   Genes: EZH2

61. (No8) (HMR_8025No8)
   pmet_HMR_8025 [nucleus] + 0.045537 prot_Q92800 [extracellular] -> H+ [nucleus] + histone-N6-methyl-L-lysine [nucleus] + SAH [nucleus]
   Genes: EZH1

62. (No9) (HMR_8025No9)
   0.045537 prot_O96028 [extracellular] + pmet_HMR_8025 [nucleus] -> H+ [nucleus] + histone-N6-methyl-L-lysine [nucleus] + SAH [nucleus]
   Genes: NSD2

63. (No10) (HMR_8025No10)
   0.045537 prot_Q4FZB7 [extracellular] + pmet_HMR_8025 [nucleus] -> H+ [nucleus] + histone-N6-methyl-L-lysine [nucleus] + SAH [nucleus]
   Genes: KMT5B

64. (No11) (HMR_8025No11)
   0.045537 prot_Q9NR48 [extracellular] + pmet_HMR_8025 [nucleus] -> H+ [nucleus] + histone-N6-methyl-L-lysine [nucleus] + SAH [nucleus]
   Genes: ASH1L

65. (No12) (HMR_8025No12)
   0.045537 prot_Q03164 [extracellular] + pmet_HMR_8025 [nucleus] -> H+ [nucleus] + histone-N6-methyl-L-lysine [nucleus] + SAH [nucleus]
   Genes: KMT2A

66. (No13) (HMR_8025No13)
   0.045537 prot_Q86Y97 [extracellular] + pmet_HMR_8025 [nucleus] -> H+ [nucleus] + histone-N6-methyl-L-lysine [nucleus] + SAH [nucleus]
   Genes: KMT5C

67. (No14) (HMR_8025No14)
   0.045537 prot_Q96T68 [extracellular] + pmet_HMR_8025 [nucleus] -> H+ [nucleus] + histone-N6-methyl-L-lysine [nucleus] + SAH [nucleus]
   Genes: SETDB2

68. (No15) (HMR_8025No15)
   0.045537 prot_Q9UPS6 [extracellular] + pmet_HMR_8025 [nucleus] -> H+ [nucleus] + histone-N6-methyl-L-lysine [nucleus] + SAH [nucleus]
   Genes: SETD1B

69. (No16) (HMR_8025No16)
   0.045537 prot_Q15047 [extracellular] + pmet_HMR_8025 [nucleus] -> H+ [nucleus] + histone-N6-methyl-L-lysine [nucleus] + SAH [nucleus]
   Genes: SETDB1

70. (No17) (HMR_8025No17)
   0.045537 prot_Q8WTS6 [extracellular] + pmet_HMR_8025 [nucleus] -> H+ [nucleus] + histone-N6-methyl-L-lysine [nucleus] + SAH [nucleus]
   Genes: ENSG00000145391

71. (No18) (HMR_8025No18)
   0.045537 prot_Q9BZ95 [extracellular] + pmet_HMR_8025 [nucleus] -> H+ [nucleus] + histone-N6-methyl-L-lysine [nucleus] + SAH [nucleus]
   Genes: NSD3

72. (No19) (HMR_8025No19)
   0.045537 prot_Q9H5I1 [extracellular] + pmet_HMR_8025 [nucleus] -> H+ [nucleus] + histone-N6-methyl-L-lysine [nucleus] + SAH [nucleus]
   Genes: SUV39H2

73. (No20) (HMR_8025No20)
   0.045537 prot_Q96L73 [extracellular] + pmet_HMR_8025 [nucleus] -> H+ [nucleus] + histone-N6-methyl-L-lysine [nucleus] + SAH [nucleus]
   Genes: NSD1

74. (No21) (HMR_8025No21)
   2.2011e-08 prot_Q53H47 [extracellular] + pmet_HMR_8025 [nucleus] -> H+ [nucleus] + histone-N6-methyl-L-lysine [nucleus] + SAH [nucleus]
   Genes: SETMAR

75. (No22) (HMR_8025No22)
   3.1566e-06 prot_Q9H9B1 [extracellular] + pmet_HMR_8025 [nucleus] -> H+ [nucleus] + histone-N6-methyl-L-lysine [nucleus] + SAH [nucleus]
   Genes: EHMT1

76. (No23) (HMR_8025No23)
   0.045537 prot_Q9BYW2 [extracellular] + pmet_HMR_8025 [nucleus] -> H+ [nucleus] + histone-N6-methyl-L-lysine [nucleus] + SAH [nucleus]
   Genes: SETD2

77. (No24) (HMR_8025No24)
   3.1566e-06 prot_Q9NQR1 [extracellular] + pmet_HMR_8025 [nucleus] -> H+ [nucleus] + histone-N6-methyl-L-lysine [nucleus] + SAH [nucleus]
   Genes: KMT5A

78. (No25) (HMR_8025No25)
   3.1566e-06 prot_Q96KQ7 [extracellular] + pmet_HMR_8025 [nucleus] -> H+ [nucleus] + histone-N6-methyl-L-lysine [nucleus] + SAH [nucleus]
   Genes: EHMT2

79. (No1) (HMR_8029No1)
   [protein]-N6,N6,N6-trimethyl-L-lysine [endoplasmic reticulum] + H2O [endoplasmic reticulum] + 6.6454e-07 prot_P61009 [extracellular] + 6.6454e-07 prot_P67812 [extracellular] + 6.6454e-07 prot_Q15005 [extracellular] + 6.6454e-07 prot_Q9BY50 [extracellular] + 6.6454e-07 prot_Q9Y6A9 [extracellular] -> H+ [endoplasmic reticulum] + N6,N6,N6-trimethyl-L-lysine [endoplasmic reticulum] + [protein] [endoplasmic reticulum]
   Genes: SPCS1 and SPCS2 and SPCS3 and SEC11A and SEC11C

80. HMR_6974
   [protein] + lysine -> [protein]-L-lysine + H2O  (cytosol)

81. (arm) (arm_HMR_6975)
   [protein]-L-lysine + SAM -> pmet_HMR_6975  (cytosol)
   Genes: (KMT2C and KMT2B) or (KMT2C and KMT2D) or KMT2E or SETD1A or SUV39H1 or DOT1L or NSD2 or KMT5B or ASH1L or KMT2A or KMT5C or SETDB2 or SETD1B or SETDB1 or ENSG00000145391 or NSD3 or SUV39H2 or NSD1 or SETMAR or EHMT1 or SETD2 or KMT5A or SMYD3 or EHMT2

82. (No1) (HMR_6975No1)
   pmet_HMR_6975 [cytosol] + 0.045537 prot_Q8NEZ4 [extracellular] + 0.045537 prot_Q9UMN6 [extracellular] -> [protein]-N6-methyl-L-lysine [cytosol] + H+ [cytosol] + SAH [cytosol]
   Genes: KMT2C and KMT2B

83. (arm) (arm_HMR_6976)
   [protein]-N6-methyl-L-lysine + SAM -> pmet_HMR_6976  (cytosol)
   Genes: (KMT2C and KMT2B) or (KMT2C and KMT2D) or KMT2E or SETD1A or SUV39H1 or DOT1L or NSD2 or KMT5B or ASH1L or KMT2A or KMT5C or SETDB2 or SETD1B or SETDB1 or ENSG00000145391 or NSD3 or SUV39H2 or NSD1 or SETMAR or EHMT1 or SETD2 or KMT5A or SMYD3 or EHMT2

84. (No1) (HMR_6976No1)
   0.045537 prot_Q8NEZ4 [extracellular] + 0.045537 prot_Q9UMN6 [extracellular] + pmet_HMR_6976 [cytosol] -> [protein]-N6,N6-dimethyl-L-lysine [cytosol] + H+ [cytosol] + SAH [cytosol]
   Genes: KMT2C and KMT2B

85. (arm) (arm_HMR_6977)
   [protein]-N6,N6-dimethyl-L-lysine + SAM -> pmet_HMR_6977  (cytosol)
   Genes: (KMT2C and KMT2B) or (KMT2C and KMT2D) or KMT2E or SETD1A or SUV39H1 or DOT1L or NSD2 or KMT5B or ASH1L or KMT2A or KMT5C or SETDB2 or SETD1B or SETDB1 or ENSG00000145391 or NSD3 or SUV39H2 or NSD1 or SETMAR or EHMT1 or SETD2 or KMT5A or SMYD3 or EHMT2

86. (No1) (HMR_6977No1)
   0.045537 prot_Q8NEZ4 [extracellular] + 0.045537 prot_Q9UMN6 [extracellular] + pmet_HMR_6977 [cytosol] -> [protein]-N6,N6,N6-trimethyl-L-lysine [cytosol] + H+ [cytosol] + SAH [cytosol]
   Genes: KMT2C and KMT2B

87. (No1) (HMR_6978No1)
   [protein]-N6,N6,N6-trimethyl-L-lysine [cytosol] + H2O [cytosol] + 6.6454e-07 prot_P61009 [extracellular] + 6.6454e-07 prot_P67812 [extracellular] + 6.6454e-07 prot_Q15005 [extracellular] + 6.6454e-07 prot_Q9BY50 [extracellular] + 6.6454e-07 prot_Q9Y6A9 [extracellular] -> [protein] [cytosol] + H+ [cytosol] + N6,N6,N6-trimethyl-L-lysine [cytosol]
   Genes: SPCS1 and SPCS2 and SPCS3 and SEC11A and SEC11C

88. (No1) (HMR_6979No1)
   AKG [cytosol] + N6,N6,N6-trimethyl-L-lysine [cytosol] + O2 [cytosol] + 0.0032691 prot_Q9NVH6 [extracellular] -> 3-hydroxy-N6,N6,N6-trimethyl-L-lysine [cytosol] + CO2 [cytosol] + succinate [cytosol]
   Genes: TMLHE

89. (No1) (HMR_6980No1)
   3-hydroxy-N6,N6,N6-trimethyl-L-lysine [cytosol] + H+ [cytosol] + 1.8519e-05 prot_P34897 [extracellular] -> 4-trimethylammoniobutanal [cytosol] + glycine [cytosol]
   Genes: SHMT2

90. (No1) (HMR_6981No1)
   4-trimethylammoniobutanal [cytosol] + H2O [cytosol] + NAD+ [cytosol] + 7.9365e-05 prot_P49189 [extracellular] -> gamma-butyrobetaine [cytosol] + 2 H+ [cytosol] + NADH [cytosol]
   Genes: ALDH9A1

91. (No1) (HMR_6982No1)
   AKG [cytosol] + gamma-butyrobetaine [cytosol] + O2 [cytosol] + 8.1699e-06 prot_O75936 [extracellular] -> CO2 [cytosol] + L-carnitine [cytosol] + succinate [cytosol]
   Genes: BBOX1

92. (No2) (HMR_6977No2)
   0.045537 prot_Q8NEZ4 [extracellular] + 0.045537 prot_O14686 [extracellular] + pmet_HMR_6977 [cytosol] -> [protein]-N6,N6,N6-trimethyl-L-lysine [cytosol] + H+ [cytosol] + SAH [cytosol]
   Genes: KMT2C and KMT2D

93. (No3) (HMR_6977No3)
   0.045537 prot_Q8IZD2 [extracellular] + pmet_HMR_6977 [cytosol] -> [protein]-N6,N6,N6-trimethyl-L-lysine [cytosol] + H+ [cytosol] + SAH [cytosol]
   Genes: KMT2E

94. (No4) (HMR_6977No4)
   0.045537 prot_O15047 [extracellular] + pmet_HMR_6977 [cytosol] -> [protein]-N6,N6,N6-trimethyl-L-lysine [cytosol] + H+ [cytosol] + SAH [cytosol]
   Genes: SETD1A

95. (No5) (HMR_6977No5)
   0.045537 prot_O43463 [extracellular] + pmet_HMR_6977 [cytosol] -> [protein]-N6,N6,N6-trimethyl-L-lysine [cytosol] + H+ [cytosol] + SAH [cytosol]
   Genes: SUV39H1

96. (No6) (HMR_6977No6)
   0.045537 prot_Q8TEK3 [extracellular] + pmet_HMR_6977 [cytosol] -> [protein]-N6,N6,N6-trimethyl-L-lysine [cytosol] + H+ [cytosol] + SAH [cytosol]
   Genes: DOT1L

97. (No7) (HMR_6977No7)
   0.045537 prot_O96028 [extracellular] + pmet_HMR_6977 [cytosol] -> [protein]-N6,N6,N6-trimethyl-L-lysine [cytosol] + H+ [cytosol] + SAH [cytosol]
   Genes: NSD2

98. (No8) (HMR_6977No8)
   0.045537 prot_Q4FZB7 [extracellular] + pmet_HMR_6977 [cytosol] -> [protein]-N6,N6,N6-trimethyl-L-lysine [cytosol] + H+ [cytosol] + SAH [cytosol]
   Genes: KMT5B

99. (No9) (HMR_6977No9)
   0.045537 prot_Q9NR48 [extracellular] + pmet_HMR_6977 [cytosol] -> [protein]-N6,N6,N6-trimethyl-L-lysine [cytosol] + H+ [cytosol] + SAH [cytosol]
   Genes: ASH1L

100. (No10) (HMR_6977No10)
   0.045537 prot_Q03164 [extracellular] + pmet_HMR_6977 [cytosol] -> [protein]-N6,N6,N6-trimethyl-L-lysine [cytosol] + H+ [cytosol] + SAH [cytosol]
   Genes: KMT2A

101. (No11) (HMR_6977No11)
   0.045537 prot_Q86Y97 [extracellular] + pmet_HMR_6977 [cytosol] -> [protein]-N6,N6,N6-trimethyl-L-lysine [cytosol] + H+ [cytosol] + SAH [cytosol]
   Genes: KMT5C

102. (No12) (HMR_6977No12)
   0.045537 prot_Q96T68 [extracellular] + pmet_HMR_6977 [cytosol] -> [protein]-N6,N6,N6-trimethyl-L-lysine [cytosol] + H+ [cytosol] + SAH [cytosol]
   Genes: SETDB2

103. (No13) (HMR_6977No13)
   0.045537 prot_Q9UPS6 [extracellular] + pmet_HMR_6977 [cytosol] -> [protein]-N6,N6,N6-trimethyl-L-lysine [cytosol] + H+ [cytosol] + SAH [cytosol]
   Genes: SETD1B

104. (No14) (HMR_6977No14)
   0.045537 prot_Q15047 [extracellular] + pmet_HMR_6977 [cytosol] -> [protein]-N6,N6,N6-trimethyl-L-lysine [cytosol] + H+ [cytosol] + SAH [cytosol]
   Genes: SETDB1

105. (No15) (HMR_6977No15)
   0.045537 prot_Q8WTS6 [extracellular] + pmet_HMR_6977 [cytosol] -> [protein]-N6,N6,N6-trimethyl-L-lysine [cytosol] + H+ [cytosol] + SAH [cytosol]
   Genes: ENSG00000145391

106. (No16) (HMR_6977No16)
   0.045537 prot_Q9BZ95 [extracellular] + pmet_HMR_6977 [cytosol] -> [protein]-N6,N6,N6-trimethyl-L-lysine [cytosol] + H+ [cytosol] + SAH [cytosol]
   Genes: NSD3

107. (No17) (HMR_6977No17)
   0.045537 prot_Q9H5I1 [extracellular] + pmet_HMR_6977 [cytosol] -> [protein]-N6,N6,N6-trimethyl-L-lysine [cytosol] + H+ [cytosol] + SAH [cytosol]
   Genes: SUV39H2

108. (No18) (HMR_6977No18)
   0.045537 prot_Q96L73 [extracellular] + pmet_HMR_6977 [cytosol] -> [protein]-N6,N6,N6-trimethyl-L-lysine [cytosol] + H+ [cytosol] + SAH [cytosol]
   Genes: NSD1

109. (No19) (HMR_6977No19)
   2.2011e-08 prot_Q53H47 [extracellular] + pmet_HMR_6977 [cytosol] -> [protein]-N6,N6,N6-trimethyl-L-lysine [cytosol] + H+ [cytosol] + SAH [cytosol]
   Genes: SETMAR

110. (No20) (HMR_6977No20)
   3.1566e-06 prot_Q9H9B1 [extracellular] + pmet_HMR_6977 [cytosol] -> [protein]-N6,N6,N6-trimethyl-L-lysine [cytosol] + H+ [cytosol] + SAH [cytosol]
   Genes: EHMT1

111. (No21) (HMR_6977No21)
   0.045537 prot_Q9BYW2 [extracellular] + pmet_HMR_6977 [cytosol] -> [protein]-N6,N6,N6-trimethyl-L-lysine [cytosol] + H+ [cytosol] + SAH [cytosol]
   Genes: SETD2

112. (No22) (HMR_6977No22)
   3.1566e-06 prot_Q9NQR1 [extracellular] + pmet_HMR_6977 [cytosol] -> [protein]-N6,N6,N6-trimethyl-L-lysine [cytosol] + H+ [cytosol] + SAH [cytosol]
   Genes: KMT5A

113. (No23) (HMR_6977No23)
   0.045537 prot_Q9H7B4 [extracellular] + pmet_HMR_6977 [cytosol] -> [protein]-N6,N6,N6-trimethyl-L-lysine [cytosol] + H+ [cytosol] + SAH [cytosol]
   Genes: SMYD3

114. (No24) (HMR_6977No24)
   3.1566e-06 prot_Q96KQ7 [extracellular] + pmet_HMR_6977 [cytosol] -> [protein]-N6,N6,N6-trimethyl-L-lysine [cytosol] + H+ [cytosol] + SAH [cytosol]
   Genes: EHMT2

115. (No2) (HMR_6976No2)
   0.045537 prot_Q8NEZ4 [extracellular] + 0.045537 prot_O14686 [extracellular] + pmet_HMR_6976 [cytosol] -> [protein]-N6,N6-dimethyl-L-lysine [cytosol] + H+ [cytosol] + SAH [cytosol]
   Genes: KMT2C and KMT2D

116. (No3) (HMR_6976No3)
   0.045537 prot_Q8IZD2 [extracellular] + pmet_HMR_6976 [cytosol] -> [protein]-N6,N6-dimethyl-L-lysine [cytosol] + H+ [cytosol] + SAH [cytosol]
   Genes: KMT2E

117. (No4) (HMR_6976No4)
   0.045537 prot_O15047 [extracellular] + pmet_HMR_6976 [cytosol] -> [protein]-N6,N6-dimethyl-L-lysine [cytosol] + H+ [cytosol] + SAH [cytosol]
   Genes: SETD1A

118. (No5) (HMR_6976No5)
   0.045537 prot_O43463 [extracellular] + pmet_HMR_6976 [cytosol] -> [protein]-N6,N6-dimethyl-L-lysine [cytosol] + H+ [cytosol] + SAH [cytosol]
   Genes: SUV39H1

119. (No6) (HMR_6976No6)
   0.045537 prot_Q8TEK3 [extracellular] + pmet_HMR_6976 [cytosol] -> [protein]-N6,N6-dimethyl-L-lysine [cytosol] + H+ [cytosol] + SAH [cytosol]
   Genes: DOT1L

120. (No7) (HMR_6976No7)
   0.045537 prot_O96028 [extracellular] + pmet_HMR_6976 [cytosol] -> [protein]-N6,N6-dimethyl-L-lysine [cytosol] + H+ [cytosol] + SAH [cytosol]
   Genes: NSD2

121. (No8) (HMR_6976No8)
   0.045537 prot_Q4FZB7 [extracellular] + pmet_HMR_6976 [cytosol] -> [protein]-N6,N6-dimethyl-L-lysine [cytosol] + H+ [cytosol] + SAH [cytosol]
   Genes: KMT5B

122. (No9) (HMR_6976No9)
   0.045537 prot_Q9NR48 [extracellular] + pmet_HMR_6976 [cytosol] -> [protein]-N6,N6-dimethyl-L-lysine [cytosol] + H+ [cytosol] + SAH [cytosol]
   Genes: ASH1L

123. (No10) (HMR_6976No10)
   0.045537 prot_Q03164 [extracellular] + pmet_HMR_6976 [cytosol] -> [protein]-N6,N6-dimethyl-L-lysine [cytosol] + H+ [cytosol] + SAH [cytosol]
   Genes: KMT2A

124. (No11) (HMR_6976No11)
   0.045537 prot_Q86Y97 [extracellular] + pmet_HMR_6976 [cytosol] -> [protein]-N6,N6-dimethyl-L-lysine [cytosol] + H+ [cytosol] + SAH [cytosol]
   Genes: KMT5C

125. (No12) (HMR_6976No12)
   0.045537 prot_Q96T68 [extracellular] + pmet_HMR_6976 [cytosol] -> [protein]-N6,N6-dimethyl-L-lysine [cytosol] + H+ [cytosol] + SAH [cytosol]
   Genes: SETDB2

126. (No13) (HMR_6976No13)
   0.045537 prot_Q9UPS6 [extracellular] + pmet_HMR_6976 [cytosol] -> [protein]-N6,N6-dimethyl-L-lysine [cytosol] + H+ [cytosol] + SAH [cytosol]
   Genes: SETD1B

127. (No14) (HMR_6976No14)
   0.045537 prot_Q15047 [extracellular] + pmet_HMR_6976 [cytosol] -> [protein]-N6,N6-dimethyl-L-lysine [cytosol] + H+ [cytosol] + SAH [cytosol]
   Genes: SETDB1

128. (No15) (HMR_6976No15)
   0.045537 prot_Q8WTS6 [extracellular] + pmet_HMR_6976 [cytosol] -> [protein]-N6,N6-dimethyl-L-lysine [cytosol] + H+ [cytosol] + SAH [cytosol]
   Genes: ENSG00000145391

129. (No16) (HMR_6976No16)
   0.045537 prot_Q9BZ95 [extracellular] + pmet_HMR_6976 [cytosol] -> [protein]-N6,N6-dimethyl-L-lysine [cytosol] + H+ [cytosol] + SAH [cytosol]
   Genes: NSD3

130. (No17) (HMR_6976No17)
   0.045537 prot_Q9H5I1 [extracellular] + pmet_HMR_6976 [cytosol] -> [protein]-N6,N6-dimethyl-L-lysine [cytosol] + H+ [cytosol] + SAH [cytosol]
   Genes: SUV39H2

131. (No18) (HMR_6976No18)
   0.045537 prot_Q96L73 [extracellular] + pmet_HMR_6976 [cytosol] -> [protein]-N6,N6-dimethyl-L-lysine [cytosol] + H+ [cytosol] + SAH [cytosol]
   Genes: NSD1

132. (No19) (HMR_6976No19)
   2.2011e-08 prot_Q53H47 [extracellular] + pmet_HMR_6976 [cytosol] -> [protein]-N6,N6-dimethyl-L-lysine [cytosol] + H+ [cytosol] + SAH [cytosol]
   Genes: SETMAR

133. (No20) (HMR_6976No20)
   3.1566e-06 prot_Q9H9B1 [extracellular] + pmet_HMR_6976 [cytosol] -> [protein]-N6,N6-dimethyl-L-lysine [cytosol] + H+ [cytosol] + SAH [cytosol]
   Genes: EHMT1

134. (No21) (HMR_6976No21)
   0.045537 prot_Q9BYW2 [extracellular] + pmet_HMR_6976 [cytosol] -> [protein]-N6,N6-dimethyl-L-lysine [cytosol] + H+ [cytosol] + SAH [cytosol]
   Genes: SETD2

135. (No22) (HMR_6976No22)
   3.1566e-06 prot_Q9NQR1 [extracellular] + pmet_HMR_6976 [cytosol] -> [protein]-N6,N6-dimethyl-L-lysine [cytosol] + H+ [cytosol] + SAH [cytosol]
   Genes: KMT5A

136. (No23) (HMR_6976No23)
   0.045537 prot_Q9H7B4 [extracellular] + pmet_HMR_6976 [cytosol] -> [protein]-N6,N6-dimethyl-L-lysine [cytosol] + H+ [cytosol] + SAH [cytosol]
   Genes: SMYD3

137. (No24) (HMR_6976No24)
   3.1566e-06 prot_Q96KQ7 [extracellular] + pmet_HMR_6976 [cytosol] -> [protein]-N6,N6-dimethyl-L-lysine [cytosol] + H+ [cytosol] + SAH [cytosol]
   Genes: EHMT2

138. (No2) (HMR_6975No2)
   pmet_HMR_6975 [cytosol] + 0.045537 prot_Q8NEZ4 [extracellular] + 0.045537 prot_O14686 [extracellular] -> [protein]-N6-methyl-L-lysine [cytosol] + H+ [cytosol] + SAH [cytosol]
   Genes: KMT2C and KMT2D

139. (No3) (HMR_6975No3)
   pmet_HMR_6975 [cytosol] + 0.045537 prot_Q8IZD2 [extracellular] -> [protein]-N6-methyl-L-lysine [cytosol] + H+ [cytosol] + SAH [cytosol]
   Genes: KMT2E

140. (No4) (HMR_6975No4)
   pmet_HMR_6975 [cytosol] + 0.045537 prot_O15047 [extracellular] -> [protein]-N6-methyl-L-lysine [cytosol] + H+ [cytosol] + SAH [cytosol]
   Genes: SETD1A

141. (No5) (HMR_6975No5)
   pmet_HMR_6975 [cytosol] + 0.045537 prot_O43463 [extracellular] -> [protein]-N6-methyl-L-lysine [cytosol] + H+ [cytosol] + SAH [cytosol]
   Genes: SUV39H1

142. (No6) (HMR_6975No6)
   pmet_HMR_6975 [cytosol] + 0.045537 prot_Q8TEK3 [extracellular] -> [protein]-N6-methyl-L-lysine [cytosol] + H+ [cytosol] + SAH [cytosol]
   Genes: DOT1L

143. (No7) (HMR_6975No7)
   pmet_HMR_6975 [cytosol] + 0.045537 prot_O96028 [extracellular] -> [protein]-N6-methyl-L-lysine [cytosol] + H+ [cytosol] + SAH [cytosol]
   Genes: NSD2

144. (No8) (HMR_6975No8)
   pmet_HMR_6975 [cytosol] + 0.045537 prot_Q4FZB7 [extracellular] -> [protein]-N6-methyl-L-lysine [cytosol] + H+ [cytosol] + SAH [cytosol]
   Genes: KMT5B

145. (No9) (HMR_6975No9)
   pmet_HMR_6975 [cytosol] + 0.045537 prot_Q9NR48 [extracellular] -> [protein]-N6-methyl-L-lysine [cytosol] + H+ [cytosol] + SAH [cytosol]
   Genes: ASH1L

146. (No10) (HMR_6975No10)
   pmet_HMR_6975 [cytosol] + 0.045537 prot_Q03164 [extracellular] -> [protein]-N6-methyl-L-lysine [cytosol] + H+ [cytosol] + SAH [cytosol]
   Genes: KMT2A

147. (No11) (HMR_6975No11)
   pmet_HMR_6975 [cytosol] + 0.045537 prot_Q86Y97 [extracellular] -> [protein]-N6-methyl-L-lysine [cytosol] + H+ [cytosol] + SAH [cytosol]
   Genes: KMT5C

148. (No12) (HMR_6975No12)
   pmet_HMR_6975 [cytosol] + 0.045537 prot_Q96T68 [extracellular] -> [protein]-N6-methyl-L-lysine [cytosol] + H+ [cytosol] + SAH [cytosol]
   Genes: SETDB2

149. (No13) (HMR_6975No13)
   pmet_HMR_6975 [cytosol] + 0.045537 prot_Q9UPS6 [extracellular] -> [protein]-N6-methyl-L-lysine [cytosol] + H+ [cytosol] + SAH [cytosol]
   Genes: SETD1B

150. (No14) (HMR_6975No14)
   pmet_HMR_6975 [cytosol] + 0.045537 prot_Q15047 [extracellular] -> [protein]-N6-methyl-L-lysine [cytosol] + H+ [cytosol] + SAH [cytosol]
   Genes: SETDB1

151. (No15) (HMR_6975No15)
   pmet_HMR_6975 [cytosol] + 0.045537 prot_Q8WTS6 [extracellular] -> [protein]-N6-methyl-L-lysine [cytosol] + H+ [cytosol] + SAH [cytosol]
   Genes: ENSG00000145391

152. (No16) (HMR_6975No16)
   pmet_HMR_6975 [cytosol] + 0.045537 prot_Q9BZ95 [extracellular] -> [protein]-N6-methyl-L-lysine [cytosol] + H+ [cytosol] + SAH [cytosol]
   Genes: NSD3

153. (No17) (HMR_6975No17)
   pmet_HMR_6975 [cytosol] + 0.045537 prot_Q9H5I1 [extracellular] -> [protein]-N6-methyl-L-lysine [cytosol] + H+ [cytosol] + SAH [cytosol]
   Genes: SUV39H2

154. (No18) (HMR_6975No18)
   pmet_HMR_6975 [cytosol] + 0.045537 prot_Q96L73 [extracellular] -> [protein]-N6-methyl-L-lysine [cytosol] + H+ [cytosol] + SAH [cytosol]
   Genes: NSD1

155. (No19) (HMR_6975No19)
   pmet_HMR_6975 [cytosol] + 2.2011e-08 prot_Q53H47 [extracellular] -> [protein]-N6-methyl-L-lysine [cytosol] + H+ [cytosol] + SAH [cytosol]
   Genes: SETMAR

156. (No20) (HMR_6975No20)
   pmet_HMR_6975 [cytosol] + 3.1566e-06 prot_Q9H9B1 [extracellular] -> [protein]-N6-methyl-L-lysine [cytosol] + H+ [cytosol] + SAH [cytosol]
   Genes: EHMT1

157. (No21) (HMR_6975No21)
   pmet_HMR_6975 [cytosol] + 0.045537 prot_Q9BYW2 [extracellular] -> [protein]-N6-methyl-L-lysine [cytosol] + H+ [cytosol] + SAH [cytosol]
   Genes: SETD2

158. (No22) (HMR_6975No22)
   pmet_HMR_6975 [cytosol] + 3.1566e-06 prot_Q9NQR1 [extracellular] -> [protein]-N6-methyl-L-lysine [cytosol] + H+ [cytosol] + SAH [cytosol]
   Genes: KMT5A

159. (No23) (HMR_6975No23)
   pmet_HMR_6975 [cytosol] + 0.045537 prot_Q9H7B4 [extracellular] -> [protein]-N6-methyl-L-lysine [cytosol] + H+ [cytosol] + SAH [cytosol]
   Genes: SMYD3

160. (No24) (HMR_6975No24)
   pmet_HMR_6975 [cytosol] + 3.1566e-06 prot_Q96KQ7 [extracellular] -> [protein]-N6-methyl-L-lysine [cytosol] + H+ [cytosol] + SAH [cytosol]
   Genes: EHMT2

161. (No1) (HMR_4239No1)
   2-oxoadipate [mitochondria] + CoA [mitochondria] + NAD+ [mitochondria] + 4.8393e-07 prot_P09622 [extracellular] + 4.8393e-07 prot_P36957 [extracellular] + 4.8393e-07 prot_Q02218 [extracellular] -> CO2 [mitochondria] + glutaryl-CoA [mitochondria] + NADH [mitochondria]
   Genes: DLD and OGDH and DLST

162. (No1) (HMR_4288No1)
   AKG [mitochondria] + H+ [mitochondria] + lysine [mitochondria] + NADPH [mitochondria] + 0.0073877 prot_Q9UDR5 [extracellular] -> H2O [mitochondria] + NADP+ [mitochondria] + saccharopine [mitochondria]
   Genes: AASS

163. (arm) (arm_HMR_4667)
   H2O + NAD+ + saccharopine -> pmet_HMR_4667  (mitochondria)
   Genes: AASS or SCCPDH

164. (No1) (HMR_4667No1)
   0.0073877 prot_Q9UDR5 [extracellular] + pmet_HMR_4667 [mitochondria] -> 2-aminoadipate 6-semialdehyde [mitochondria] + glutamate [mitochondria] + H+ [mitochondria] + NADH [mitochondria]
   Genes: AASS

165. (No1) (HMR_4739No1)
   2-aminoadipate 6-semialdehyde [mitochondria] + H2O [mitochondria] + NAD+ [mitochondria] + 7.9365e-05 prot_P49419 [extracellular] -> 2 H+ [mitochondria] + L-2-aminoadipate [mitochondria] + NADH [mitochondria]
   Genes: ALDH7A1

166. (reversible) (No1) (HMR_4597_REVNo1)
   AKG [mitochondria] + L-2-aminoadipate [mitochondria] + 6.3131e-07 prot_Q8N5Z0 [extracellular] -> 2-oxoadipate [mitochondria] + glutamate [mitochondria]
   Genes: AADAT

167. (No1) (HMR_4597No1)
   2-oxoadipate [mitochondria] + glutamate [mitochondria] + 5.7392e-05 prot_Q8N5Z0 [extracellular] -> AKG [mitochondria] + L-2-aminoadipate [mitochondria]
   Genes: AADAT

168. (arm) (arm_HMR_4599)
   2-oxoadipate + H+ + lipoamide -> pmet_HMR_4599  (mitochondria)
   Genes: OGDH or DHTKD1

169. (No1) (HMR_4599No1)
   0.00020281 prot_Q02218 [extracellular] + pmet_HMR_4599 [mitochondria] -> CO2 [mitochondria] + S-glutaryldihydrolipoamide [mitochondria]
   Genes: OGDH

170. (No1) (HMR_6415No1)
   CoA [mitochondria] + S-glutaryldihydrolipoamide [mitochondria] + 9.4162e-06 prot_P36957 [extracellular] -> dihydrolipoamide [mitochondria] + glutaryl-CoA [mitochondria]
   Genes: DLST

171. (No2) (HMR_4599No2)
   pmet_HMR_4599 [mitochondria] + 0.00020281 prot_Q96HY7 [extracellular] -> CO2 [mitochondria] + S-glutaryldihydrolipoamide [mitochondria]
   Genes: DHTKD1

172. (No2) (HMR_4667No2)
   pmet_HMR_4667 [mitochondria] + 1.5288e-07 prot_Q8NBX0 [extracellular] -> 2-aminoadipate 6-semialdehyde [mitochondria] + glutamate [mitochondria] + H+ [mitochondria] + NADH [mitochondria]
   Genes: SCCPDH

173. (No1) (HMR_4668No1)
   H2O [mitochondria] + NADP+ [mitochondria] + saccharopine [mitochondria] + 0.0073877 prot_Q9UDR5 [extracellular] -> 2-aminoadipate 6-semialdehyde [mitochondria] + glutamate [mitochondria] + H+ [mitochondria] + NADPH [mitochondria]
   Genes: AASS

174. (No1) (HMR_4596No1)
   2-oxoadipate [cytosol] + glutamate [cytosol] + 5.7392e-05 prot_Q8N5Z0 [extracellular] -> AKG [cytosol] + L-2-aminoadipate [cytosol]
   Genes: AADAT

175. (reversible) (No1) (HMR_4596_REVNo1)
   AKG [cytosol] + L-2-aminoadipate [cytosol] + 6.3131e-07 prot_Q8N5Z0 [extracellular] -> 2-oxoadipate [cytosol] + glutamate [cytosol]
   Genes: AADAT

176. (No1) (HMR_4737No1)
   2-aminoadipate 6-semialdehyde [cytosol] + H2O [cytosol] + NAD+ [cytosol] + 7.9365e-05 prot_P49419 [extracellular] -> 2 H+ [cytosol] + L-2-aminoadipate [cytosol] + NADH [cytosol]
   Genes: ALDH7A1

177. (No1) (HMR_4740No1)
   1-piperideine-6-carboxylate [cytosol] + H+ [cytosol] + H2O [cytosol] + 2.0129e-05 prot_Q6UVY6 [extracellular] -> 2-aminoadipate 6-semialdehyde [cytosol]
   Genes: MOXD1

178. (reversible) (No1) (HMR_4740_REVNo1)
   2-aminoadipate 6-semialdehyde [cytosol] + 2.0129e-05 prot_Q6UVY6 [extracellular] -> 1-piperideine-6-carboxylate [cytosol] + H+ [cytosol] + H2O [cytosol]
   Genes: MOXD1